Cardiolipin Biosynthesis CL(i-12:0/a-13:0/22:0/22:0) (SMP0350601)

Organism: Homo sapiens
Category: Metabolite Pathway / Metabolic

Summary:
Cardiolipin (CL) is an important component of the inner mitochondrial membrane where it constitutes about 20% of the total lipid composition. It is essential for the optimal function of numerous enzymes that are involved in mitochondrial energy metabolism (Wikipedia). Cardiolipin biosynthesis occurs mainly in the mitochondria, but there also exists an alternative synthesis route for CDP-diacylglycerol that takes place in the endoplasmic reticulum. This second route may supplement this pathway. All membrane-localized enzymes are coloured dark green in the image. First, dihydroxyacetone phosphate (or glycerone phosphate) from glycolysis is used by the cytosolic enzyme glycerol-3-phosphate dehydrogenase [NAD(+)] to synthesize sn-glycerol 3-phosphate. Second, the mitochondrial outer membrane enzyme glycerol-3-phosphate acyltransferase esterifies an acyl-group to the sn-1 position of sn-glycerol 3-phosphate to form 1-acyl-sn-glycerol 3-phosphate (lysophosphatidic acid or LPA). Third, the enzyme 1-acyl-sn-glycerol-3-phosphate acyltransferase converts LPA into phosphatidic acid (PA or 1,2-diacyl-sn-glycerol 3-phosphate) by esterifying an acyl-group to the sn-2 position of the glycerol backbone. PA is then transferred to the inner mitochondrial membrane to continue cardiolipin synthesis. Fourth, magnesium-dependent phosphatidate cytidylyltransferase catalyzes the conversion of PA into CDP-diacylglycerol. Fifth, CDP-diacylglycerol--glycerol-3-phosphate 3-phosphatidyltransferase synthesizes phosphatidylglycerophosphate (PGP). Sixth, phosphatidylglycerophosphatase and protein-tyrosine phosphatase dephosphorylates PGP to form phosphatidylglycerol (PG). Last, cardiolipin synthase catalyzes the synthesis of cardiolipin by transferring a phosphatidyl group from a second CDP-diacylglycerol to PG. It requires a divalent metal cation cofactor.

Proteins:
Glycerol-3-phosphate dehydrogenase [NAD(+)], cytoplasmic (GPD1, P21695); 1-Acyl-sn-glycerol-3-phosphate acyltransferase epsilon (AGPAT5, Q9NUQ2); Phosphatidate cytidylyltransferase 2 (CDS2, O95674); CDP-diacylglycerol--glycerol-3-phosphate 3-phosphatidyltransferase, mitochondrial (PGS1, Q32NB8); Phosphatidylglycerophosphatase and protein-tyrosine phosphatase 1 (PTPMT1, Q8WUK0); Cardiolipin synthase (CRLS1, Q9UJA2); Glycerol-3-phosphate acyltransferase

Genes in the diagram:
GPAM

Metabolites:
Anteisotridecanoyl-CoA; CDP-DG(22:0/22:0); CDP-DG(i-12:0/a-13:0); Coenzyme A; Cytidine monophosphate; Cytidine triphosphate; Dihydroxyacetone phosphate; Glycerol 3-phosphate; Hydrogen Ion; Isododecanoyl-CoA; LysoPA(i-12:0/0:0); NAD; NADH; PA(i-12:0/a-13:0); PG(16:0/16:0); PGP(i-12:0/a-13:0); Phosphate; Pyrophosphate; Water

Reactions among these elements:
1. Dihydroxyacetone phosphate + NADH => Glycerol 3-phosphate + NAD; catalysed by Glycerol-3-phosphate dehydrogenase [NAD(+)], cytoplasmic (GPD1)
2. Isododecanoyl-CoA + Glycerol 3-phosphate => Coenzyme A + LysoPA(i-12:0/0:0); catalysed by Glycerol-3-phosphate acyltransferase (GPAM)
3. LysoPA(i-12:0/0:0) + Anteisotridecanoyl-CoA => PA(i-12:0/a-13:0) + Coenzyme A; catalysed by 1-Acyl-sn-glycerol-3-phosphate acyltransferase epsilon (AGPAT5)
4. Cytidine triphosphate + PA(i-12:0/a-13:0) => Pyrophosphate + CDP-DG(i-12:0/a-13:0); catalysed by Phosphatidate cytidylyltransferase 2 (CDS2)
5. CDP-DG(i-12:0/a-13:0) + Glycerol 3-phosphate => PGP(i-12:0/a-13:0) + Cytidine monophosphate; catalysed by CDP-diacylglycerol--glycerol-3-phosphate 3-phosphatidyltransferase, mitochondrial (PGS1)

References:
PMID 16678169, PMID 21173190, PMID 22409430, PMID 18238778, PMID 24549054, PMID 7772607, PMID 14702039, PMID 17974005